Path2Models BMID000000140909: Taurine and hypotaurine metabolism
Organism: Pseudomonas aeruginosa (strain ATCC 15692 / PAO1 / 1C / PRS 101 / LMG 12228)
6 reactions and 18 genes.
The model assigns no subsystems; reactions are grouped by the KEGG pathway of their KEGG reaction, so a group may be only a fragment of its pathway. Arrows are two-way because the pipeline did not curate directions.

1. L-glutamate:NAD+ oxidoreductase (deaminating) (MNXR32818_i), EC 1.4.1.2, 1.4.1.3, 1.4.1.4
   H2O + NAD(+) + L-glutamate <-> H(+) + NADH(2-) + NH4(+) + 2-oxoglutarate  (intracellular)
   Genes: gdhB [PA3068] or gdhA [PA4588] or PA0440 or gltD [PA5035] or gltB [PA5036] or MetaCyc_GCXG_3294_MONOMER

2. Taurine, 2-oxoglutarate:O2 oxidoreductase (sulfite-forming) (MNXR4987_i), EC 1.14.11.17
   CO(2) + ammonioacetaldehyde + succinate(2-) + HSO(3)(-) <-> 2-oxoglutarate + taurine + dioxygen  (intracellular)
   Genes: PA0193 or PA2310 or tauD [PA3935] or MetaCyc_GCXG_4177_MONOMER

3. (5-L-glutamyl)-peptide:taurine 5-glutamyltransferase (MNXR59275_i), EC 2.3.2.2
   taurine + (5-L-Glutamyl)-peptide <-> a peptide + 5-Glutamyl-taurine  (intracellular)
   Genes: PA0164 or PA0361 or ggt [PA1338]

4. L-Alanine:NAD+ oxidoreductase (deaminating) (MNXR621_i), EC 1.4.1.1
   H2O + L-alanine zwitterion + NAD(+) <-> H(+) + NADH(2-) + NH4(+) + pyruvate  (intracellular)
   Genes: PA2828

5. acetyl-CoA:phosphate acetyltransferase (MNXR4502_i), EC 2.3.1.8
   CoA + acetyl phosphate(2-) <-> acetyl-CoA(4-) + phosphate  (intracellular)
   Genes: pta [PA0835] or MetaCyc_GCXG_1028_MONOMER

6. ATP:acetate phosphotransferase (MNXR390_i), EC 2.7.2.1, 2.7.2.15
   acetyl phosphate(2-) + ADP <-> acetate + ATP  (intracellular)
   Genes: ackA [PA0836] or MetaCyc_GCXG_1029_MONOMER